Pathway: Novobiocin biosynthesis - Yersinia pestis 91001 (biovar Microtus)
KEGG pathway ypm00401
Organism: Yersinia pestis 91001 (biovar Microtus) (Prokaryotes > Bacteria > Enterobacteria > Yersinia)
Projected from a reference pathway through KEGG orthologs, so not all of it need apply to this organism.
Class: Metabolism > Biosynthesis of other secondary metabolites

[Reactions]
  L-Tyrosine <=> 3-(4-Hydroxyphenyl)pyruvate. L-Tyrosine + 2-Oxoglutarate <=> 3-(4-Hydroxyphenyl)pyruvate + L-Glutamate (R00734, EC 2.6.1.1, 2.6.1.57, 2.6.1.9). Catalysed by aspartate aminotransferase: aspC (YP_1183); histidinol-phosphate aminotransferase: hisC (YP_1436); aromatic-amino-acid transaminase: tyrB (YP_0477).
  Prephenate => 3-(4-Hydroxyphenyl)pyruvate. Prephenate + NAD+ <=> 3-(4-Hydroxyphenyl)pyruvate + CO2 + NADH + H+ (R01728, EC 1.3.1.12). Catalysed by chorismate mutase / prephenate dehydrogenase: tyrA (YP_0399).
